Vitamin B6 metabolism in Lactobacillus delbrueckii subsp. delbrueckii
Subsystem of Lactobacillus delbrueckii subsp. delbrueckii strain TUA4408L (Tjmoutinho/Lactobacillus), a genome-scale metabolic model of Lactobacillus delbrueckii subsp. delbrueckii. It holds 7 reactions and 5 genes.
The model file names no subsystems; reactions are grouped by the subsystem or pathway that their identifiers have in BiGG, VMH, KEGG or MetaCyc, so a group may be only a fragment of its pathway.

1. D-erythrose 4-phosphate:NAD+ oxidoreductase (rxn01331_c), EC 1.2.1.72
   H2O + NAD + D-Erythrose4-phosphate -> NADH + 2 H+ + 4-Phosphoerythronate  (cytosol)
   Genes: 83684_._7_._peg_._1658

2. ATP:pyridoxal 5'-phosphotransferase (rxn00124_c), EC 2.7.1.35
   ATP + Pyridoxal <-> ADP + Pyridoxal phosphate + H+  (cytosol)
   Genes: 83684_._7_._peg_._1103 or 83684_._7_._peg_._654

3. O-Phospho-4-hydroxy-L-threonine phospho-lyase (adding water) (rxn03446_c), EC 4.2.3.1
   H2O + 4-(Phosphonooxy)-threonine -> Phosphate + 4-Hydroxy-L-threonine  (cytosol)
   Genes: 83684_._7_._peg_._655

4. ATP:pyridoxine 5'-phosphotransferase (rxn01396_c), EC 2.7.1.-, 2.7.1.35
   ATP + Pyridoxol <-> ADP + H+ + Pyridoxine phosphate  (cytosol)
   Genes: 83684_._7_._peg_._1103 or 83684_._7_._peg_._654

5. ATP:pyridoxal 5'-phosphotransferase (rxn01807_c), EC 2.7.1.35
   ATP + PM <-> ADP + H+ + Pyridoxamine phosphate  (cytosol)
   Genes: 83684_._7_._peg_._1103 or 83684_._7_._peg_._654

6. O-Phospho-4-hydroxy-L-threonine:2-oxoglutarate aminotransferase (rxn03445_c), EC 2.6.1.52
   2-Oxoglutarate + 4-(Phosphonooxy)-threonine <-> L-Glutamate + 2-Oxo-3-hydroxy-4-phosphobutanoate  (cytosol)
   Genes: 83684_._7_._peg_._1988

7. Pyridoxal 5-phosphate synthase (rxn05144_c)
   L-Glutamine + Glyceraldehyde3-phosphate + D-Ribulose5-phosphate -> 3 H2O + Phosphate + Pyridoxal phosphate + L-Glutamate + H+  (cytosol)

Genes: 83684_._7_._peg_._1658, 83684_._7_._peg_._1103, 83684_._7_._peg_._654, 83684_._7_._peg_._655, 83684_._7_._peg_._1988